Path2Models BMID000000141734: Selenocompound metabolism
Organism: Odoribacter splanchnicus (strain ATCC 29572 / DSM 20712 / JCM 15291 / NCTC 10825 / 1651/6)
9 reactions and 11 genes.
The model assigns no subsystems; reactions are grouped by the KEGG pathway of their KEGG reaction, so a group may be only a fragment of its pathway. Arrows are two-way because the pipeline did not curate directions.

1. Hydrogen selenide:NADP+ oxidoreductase (MNXR15372_i), EC 1.8.1.2, 1.8.1.9
   2 H(+) + 3 H2O + 3 NADP(+) + hydrogen selenide <=> 5 H(+) + selenous acid + 3 NADPH  (intracellular)
   Genes: Odosp_0393
   KEGG R03596

2. R09367 (MNXR61124_i)
   H(+) + selenous acid + 4 glutathione <=> glutathione disulfide(2-) + 3 H2O + selenodiglutathione(2-)  (intracellular)
   KEGG R09367

3. L-selenocysteine selenide-lyase (L-alanine-forming) (MNXR57189_i), EC 4.4.1.16
   H(+) + L-alanine zwitterion + an oxidized electron acceptor + hydrogen selenide <=> AH2 + L-selenocysteine zwitterion  (intracellular)
   Genes: Odosp_3272 or MetaCyc_GI68_3332_MONOMER
   KEGG R03599

4. ATP:selenate adenylyltransferase (MNXR55908_i), EC 2.7.7.4
   2 H(+) + selenic acid + ATP <=> 2 H(+) + diphosphate(3-) + adenosine 5'-phosphoselenate  (intracellular)
   Genes: Odosp_0561 or Odosp_0562 or MetaCyc_GI68_564_MONOMER or MetaCyc_GI68_565_MONOMER
   KEGG R04929

5. Selenomethionine:tRNAMet ligase (AMP-forming) (MNXR59708_i), EC 6.1.1.10
   diphosphate(3-) + AMP + Sem-tRNA(Met) <=> L-selenomethionine + ATP + tRNA(Met)  (intracellular)
   Genes: Odosp_3293
   KEGG R04773

6. 5-methyltetrahydropteroyltri-L-glutamate:L-selenohomocysteine Se-methyltransferase (MNXR61122_i), EC 2.1.1.13, 2.1.1.14
   5 H(+) + L-selenomethionine + tetrahydropteroyltri-L-glutamate(4-) <=> 5 H(+) + selenohomocysteine + 5-methyltetrahydropteroyltri-L-glutamate(4-)  (intracellular)
   Genes: Odosp_3416
   KEGG R09365

7. Selenocystathionine L-homocysteine-lyase (deaminating) (MNXR15847_i), EC 4.4.1.8
   2 H(+) + NH4(+) + pyruvate + selenohomocysteine <=> 2 H(+) + L-selenocystathionine + H2O  (intracellular)
   Genes: Odosp_1390 or MetaCyc_GI68_1406_MONOMER
   KEGG R04941

8. Se-methyl-L-selenocysteine methaneselenol-lyase (deaminating; pyruvate-forming) (MNXR61123_i), EC 4.4.1.16
   H2O + Se-methyl-L-selenocysteine zwitterion <=> NH4(+) + pyruvate + methylselenol  (intracellular)
   Genes: Odosp_3272
   KEGG R09366

9. methaneselenol:NADP+ oxidoreductase (MNXR61128_i), EC 1.8.1.9
   2 H2O + 2 NADP(+) + methylselenol <=> 2 H(+) + Methylselenic acid + 2 NADPH  (intracellular)
   Genes: Odosp_0393
   KEGG R09372